Purine and Pyrimidine Biosynthesis in an organism or community that the file does not name
Subsystem of LF_bin_16_pep (JianfengLiu1/Biohydrogen_GEMs_iMeta), a genome-scale metabolic model of an organism or community that the file does not name. It holds 22 reactions and 14 genes.
The model file names no subsystems; reactions are grouped by the subsystem or pathway that their identifiers have in BiGG, VMH, KEGG or MetaCyc, so a group may be only a fragment of its pathway.

reaction | equation | compartment | EC | gene rule | PMID
ADSS: Adenylosuccinate synthase | L-Aspartate + GTP + IMP → N6-(1,2-Dicarboxyethyl)-AMP + GDP + 2 H+ + Phosphate | cytosol | 6.3.4.4 | LF_bin_16_GM001270 | -
ADSL1r: Adenylsuccinate lyase | N6-(1,2-Dicarboxyethyl)-AMP ⇌ AMP + Fumarate | cytosol | 4.3.2.2 | - | -
ADSL2r: Adenylosuccinate lyase | (S)-2-[5-Amino-1-(5-phospho-D-ribosyl)imidazole-4-carboxamido]succinate ⇌ 5-Amino-1-(5-Phospho-D-ribosyl)imidazole-4-carboxamide + Fumarate | cytosol | 4.3.2.2 | - | -
AICART: Phosphoribosylaminoimidazolecarboxamide formyltransferase | 10-Formyltetrahydrofolate + 5-Amino-1-(5-Phospho-D-ribosyl)imidazole-4-carboxamide ⇌ 5-Formamido-1-(5-phospho-D-ribosyl)imidazole-4-carboxamide + 5,6,7,8-Tetrahydrofolate | cytosol | 2.1.2.3 | LF_bin_16_GM000201 | -
IMPC: IMP cyclohydrolase | H2O + IMP ⇌ 5-Formamido-1-(5-phospho-D-ribosyl)imidazole-4-carboxamide | cytosol | 2.1.2.3, 3.5.4.10 | LF_bin_16_GM000201 | -
GARFT: Phosphoribosylglycinamide formyltransferase | 10-Formyltetrahydrofolate + N1-(5-Phospho-D-ribosyl)glycinamide ⇌ N2-Formyl-N1-(5-phospho-D-ribosyl)glycinamide + H+ + 5,6,7,8-Tetrahydrofolate | cytosol | 2.1.2.2 | LF_bin_16_GM000141 | -
PRFGS: Phosphoribosylformylglycinamidine synthase | ATP + N2-Formyl-N1-(5-phospho-D-ribosyl)glycinamide + L-Glutamine + H2O → ADP + 2-(Formamido)-N1-(5-phospho-D-ribosyl)acetamidine + L-Glutamate + 2 H+ + Phosphate | cytosol | 6.3.5.3 | LF_bin_16_GM001574 | -
AIRC2: Phosphoribosylaminoimidazole carboxylase | 5-amino-1-(5-phospho-D-ribosyl)imidazole + ATP + Bicarbonate → 5-phosphoribosyl-5-carboxyaminoimidazole + ADP + H+ + Phosphate | cytosol | 6.3.4.18 | LF_bin_16_GM000195 | -
AIRC3: Phosphoribosylaminoimidazole carboxylase (mutase rxn) | 5-amino-1-(5-phospho-D-ribosyl)imidazole-4-carboxylate ⇌ 5-phosphoribosyl-5-carboxyaminoimidazole | cytosol | 5.4.99.18 | LF_bin_16_GM000195 | -
ASPCT: Aspartate carbamoyltransferase | L-Aspartate + Carbamoyl phosphate → N-Carbamoyl-L-aspartate + H+ + Phosphate | cytosol | 2.1.3.2 | LF_bin_16_GM000407 | -
IMPD: IMP dehydrogenase | H2O + IMP + Nicotinamide adenine dinucleotide → H+ + Nicotinamide adenine dinucleotide - reduced + Xanthosine 5'-phosphate | cytosol | 1.1.1.205 | LF_bin_16_GM000833 | -
GMPS: GMP synthase | ATP + Ammonium + Xanthosine 5'-phosphate → AMP + GMP + 2 H+ + Diphosphate | cytosol | 6.3.5.2 | LF_bin_16_GM001153 | -
GK2: Guanylate kinase  GMPdATP | DATP + GMP ⇌ DADP + GDP | cytosol | 2.7.4.8 | LF_bin_16_GM000175 | -
GMPS2: GMP synthase | ATP + L-Glutamine + H2O + Xanthosine 5'-phosphate → AMP + L-Glutamate + GMP + 2 H+ + Diphosphate | cytosol | 6.3.5.2 | LF_bin_16_GM001153 | -
PRASCSi: Phosphoribosylaminoimidazolesuccinocarboxamide synthase | 5-amino-1-(5-phospho-D-ribosyl)imidazole-4-carboxylate + L-Aspartate + ATP → (S)-2-[5-Amino-1-(5-phospho-D-ribosyl)imidazole-4-carboxamido]succinate + ADP + H+ + Phosphate | cytosol | 6.3.2.6 | LF_bin_16_GM000480 | -
YUMPS: YUMP synthetase | Alpha-D-Ribose 5-phosphate + Uracil ⇌ H2O + Pseudouridine 5 phosphate | cytosol | - | LF_bin_16_GM000351 and LF_bin_16_GM000605 | -
BARB: MNXR70450 | H2O + Nicotinamide adenine dinucleotide + Uracil ⇌ Barbiturate + H+ + Nicotinamide adenine dinucleotide - reduced | cytosol | - | - | -
OMPDC: Orotidine-5'-phosphate decarboxylase | H+ + Orotidine 5'-phosphate → CO2 + UMP | cytosol | 4.1.1.23 | - | -
DHORD5: Dihydroorotic acid (menaquinone-8) | (S)-Dihydroorotate + Menaquinone 8 → Menaquinol 8 + Orotate C5H3N2O4 | cytosol | - | - | -
ORPT: Orotate phosphoribosyltransferase | Orotidine 5'-phosphate + Diphosphate ⇌ Orotate C5H3N2O4 + 5-Phospho-alpha-D-ribose 1-diphosphate | cytosol | 2.4.2.10 | - | -
GLUPRT: Glutamine phosphoribosyldiphosphate amidotransferase | L-Glutamine + H2O + 5-Phospho-alpha-D-ribose 1-diphosphate → L-Glutamate + Diphosphate + 5-Phospho-beta-D-ribosylamine | cytosol | 2.4.2.14 | LF_bin_16_GM001335 | -
PRAGSr: Phosphoribosylglycinamide synthase | ATP + Glycine + 5-Phospho-beta-D-ribosylamine ⇌ ADP + N1-(5-Phospho-D-ribosyl)glycinamide + H+ + Phosphate | cytosol | 6.3.4.13 | LF_bin_16_GM001337 | -

Genes: LF_bin_16_GM001270, LF_bin_16_GM000201, LF_bin_16_GM000195, LF_bin_16_GM000407, LF_bin_16_GM000141, LF_bin_16_GM000175, LF_bin_16_GM001335, LF_bin_16_GM001153, LF_bin_16_GM000833, LF_bin_16_GM001337, LF_bin_16_GM000480, LF_bin_16_GM001574, LF_bin_16_GM000351, LF_bin_16_GM000605